Cholesterol metabolism in Chlorobium phaeobacteroides DSM 266
Subsystem of AGORA2 Chlorobium phaeobacteroides DSM 266, a genome-scale metabolic model of Chlorobium phaeobacteroides DSM 266, version 2.01. It holds 4 reactions and 2 genes.

1. Dimethylallyltranstransferase (DMATT), EC 2.5.1.1
   Dimethylallyl diphosphate + Isopentenyl diphosphate -> Geranyl diphosphate + Diphosphate  (cytosol)
   Genes: unknown genes and CPHA266_RS01975 and unknown gene
   Rhea 22411; KEGG R01658; MetaNetX MNXR97512

2. Geranyltranstransferase (GRTT), EC 2.5.1.10
   Geranyl diphosphate + Isopentenyl diphosphate -> Farnesyl diphosphate + Diphosphate  (cytosol)
   Genes: CPHA266_RS01975 and unknown genes
   Rhea 19364; KEGG R02003; MetaNetX MNXR99634

3. Farnesyltranstransferase (FRTT), EC 2.5.1.29
   Farnesyl diphosphate + Isopentenyl diphosphate -> 2-trans,6-trans,10-trans-geranylgeranyl diphosphate(3-) + Diphosphate  (cytosol)
   Genes: CPHA266_RS01975
   MetaNetX MNXR55435

4. Farnesyltranstransferase (Trans, Trans, Cis-Geranylgeranyl Diphosphate-Generating) (FT), EC 2.5.1.-
   Farnesyl diphosphate + Isopentenyl diphosphate -> Diphosphate + trans,trans,cis-Geranylgeranyl diphosphate  (cytosol)
   Genes: CPHA266_RS02070
   MetaNetX MNXR99666

Genes: CPHA266_RS01975, CPHA266_RS02070